EMBL GEMs Bifidobacterium breve DSM 20213 JCM 1192: Tyrosine metabolism
Organism: Bifidobacterium breve DSM 20213 JCM 1192
3 reactions and 1 gene.
The model file names no subsystems; reactions are grouped by the subsystem or pathway that their identifiers have in BiGG, VMH, KEGG or MetaCyc, so a group may be only a fragment of its pathway.

1. 4 carboxy 2 hydroxymuconate 6 semialdehyde dehydrogenase, EC 1.2.1.60
   H2O + NAD+ + 2-Hydroxy-5-carboxymethylmuconate-Semialdehyde => 2 H+ + NADH + 5-Carboxymethyl-2-hydroxymuconate  (cytosol)

2. 5 carboxymethyl 2 hydroxymuconate delta isomerase, EC 5.3.3.10
   5-Carboxymethyl-2-hydroxymuconate => 5-Carboxy-2-oxohept-3-enedioate  (cytosol)

3. 2-hydroxyhepta-2,4-diene-1,7-dioate isomerase
   2-Hydroxyhepta-2-4-dienedioate <=> 2-Oxohept-3-ene-1,7-dioate  (cytosol)
   Genes: BBBR_RS09130 [WP_003829683_1]